C_beijerinckii_791 (DriesClose/Validation-PaRMMoSaHN): glycolate and glyoxylate degradation I
Organism: an organism or community that the file does not name
6 reactions and 7 genes.

1. Glycolate oxidase (rxn08655_c0), EC 1.1.99.14
   Glycolate + Ubiquinone-8 -> Glyoxalate + Ubiquinol-8  (cytosol)
   Genes: HFBJIN_01675 or HFBJIN_14925

2. glyoxylate carboxy-lyase (dimerizing; tartronate-semialdehyde-forming) (rxn00010_c0), EC 4.1.1.47
   H+ + 2 Glyoxalate -> CO2 + Tartronate semialdehyde  (cytosol)
   Genes: HFBJIN_01280 or HFBJIN_13655 or HFBJIN_14845
   KEGG R00013; MetaNetX MNXR100303

3. (R)-Glycerate:NAD+ oxidoreductase (rxn01280_c0), EC 1.1.1.60
   H+ + Tartronate semialdehyde + NADH -> NAD + Glycerate  (cytosol)
   Genes: HFBJIN_07310
   KEGG R01745; MetaNetX MNXR100682

4. ATP:(R)-glycerate 2-phosphotransferase (rxn08647_c0), EC 2.7.1.31
   ATP + Glycerate -> H+ + ADP + 2-Phospho-D-glycerate  (cytosol)
   Genes: HFBJIN_22815
   KEGG R08572; MetaNetX MNXR100329

5. (R)-Glycerate:NADP+ oxidoreductase (rxn01281_c0), EC 1.1.1.60
   H+ + Tartronate semialdehyde + NADPH -> NADP + Glycerate  (cytosol)
   Genes: HFBJIN_07310
   KEGG R01747; MetaNetX MNXR107151

6. Glycolate:(FAD) 2-oxidoreductase (rxn11933_c0), EC 1.1.99.14
   H+ + FAD + Glycolate -> Glyoxalate + FADH2  (cytosol)
   Genes: HFBJIN_01675 or HFBJIN_14925

Genes: HFBJIN_01280, HFBJIN_13655, HFBJIN_14845, HFBJIN_07310, HFBJIN_22815, HFBJIN_01675, HFBJIN_14925